Fatty acid oxidation in Homo sapiens (part 2 of 3)
Subsystem of blankName (saracardoso/Metabolic_Models), a genome-scale metabolic model of Homo sapiens. It holds 455 reactions and 65 genes.

162. Fatty Acid Beta Oxidation (C16->C16Oh), Mitochondrial
   FAD + H2O + palmitoyl-CoA => FADH2 + 3-Hydroxyhexadecanoyl Coenzyme A  (mitochondria)
   Genes: ACADVL and HADHA
   Evidence: PMID 9510849, 10657369

163. Transport of 3-Hydroxyhexadecanoylcoa from Mitochondria into the Cytosol
   3-Hydroxyhexadecanoyl Coenzyme A [mitochondria] <=> 3-Hydroxyhexadecanoyl Coenzyme A [cytosol]
   Genes: DBI
   Evidence: PMID 20511713, 11859412, 16908521, 8001684

164. Fatty Acid Beta Oxidation (C18->C18Oh), Mitochondrial
   FAD + H2O + stearoyl-CoA => FADH2 + (S)-3-Hydroxyoctadecanoyl Coenzyme A  (mitochondria)
   Genes: ACADVL and HADHA
   Evidence: PMID 11751554

165. Transport of (S)-3-Hydroxyoctadecanoyl Coenzyme A from Mitochondria into the Cytosol
   (S)-3-Hydroxyoctadecanoyl Coenzyme A [mitochondria] <=> (S)-3-Hydroxyoctadecanoyl Coenzyme A [cytosol]
   Genes: DBI
   Evidence: PMID 20511713, 11859412, 16908521, 8001684

166. Beta Oxidation of Fatty Acid, EC 4.2.1.74
   CoA + dihomo-gamma-linolenoyl-CoA + FAD + H2O + NAD+ => acetyl-CoA + FADH2 + gamma-linolenoyl-CoA + H+ + NADH  (mitochondria)
   Genes: ACADM or ACADS

167. Beta Oxidation of Fatty Acid, EC 4.2.1.74
   5 CoA + gamma-linolenoyl-CoA + 5 H2O + 5 NAD+ + 2 O2 => 5 acetyl-CoA + 5 H+ + 2 H2O2 + 5 NADH + octanoyl-CoA  (mitochondria)
   Genes: ACADM or ACADS

168. Fatty Acid Beta Oxidation (C18:3->C16:3), Mitochondrial
   CoA + FAD + gamma-linolenoyl-CoA + H2O + NAD+ => acetyl-CoA + FADH2 + H+ + NADH + 4,7,10-Hexadecatrienoyl Coenzyme A  (mitochondria)
   Genes: ACADVL and HADHA and HADHB
   Evidence: PMID 20195903, 20490924, 17143551

169. Fatty Acid Beta Oxidation (C16:3->C16:4), Mitochondrial
   FAD + 4,7,10-Hexadecatrienoyl Coenzyme A => FADH2 + 2,4,7,10-Hexadecatetraenoyl Coenzyme A  (mitochondria)
   Genes: ACADVL
   Evidence: PMID 17374501

170. Fatty Acid Beta Oxidation (C16:4->C16:3), Mitochondrial
   H+ + NADPH + 2,4,7,10-Hexadecatetraenoyl Coenzyme A => NADP+ + 3,7,10-Hexadecatrienoyl Coenzyme A  (mitochondria)
   Genes: DECR1
   Evidence: PMID 7818482

171. Isomerization (C16:3), Mitochondrial
   3,7,10-Hexadecatrienoyl Coenzyme A => 2,7,10-Hexadecatrienoyl Coenzyme A  (mitochondria)
   Genes: ECI1
   Evidence: PMID 15351645

172. Fatty Acid Beta Oxidation (C16:3->C14:2), Mitochondrial
   CoA + H2O + NAD+ + 2,7,10-Hexadecatrienoyl Coenzyme A => acetyl-CoA + H+ + NADH + 5,8-Tetradecadienoyl Coenzyme A  (mitochondria)
   Genes: HADHA and HADHB
   Evidence: PMID 20195903, 20490924, 17143551

173. Fatty Acid Beta Oxidation (C14:2->C12:2), Mitochondrial
   CoA + FAD + H2O + NAD+ + 5,8-Tetradecadienoyl Coenzyme A => acetyl-CoA + FADH2 + H+ + NADH + 3,6-Dodecadienoyl Coenzyme A  (mitochondria)
   Genes: ACADVL and HADHA and HADHB
   Evidence: PMID 20195903, 20490924, 17143551

174. Isomerization (C12:2), Mitochondrial
   3,6-Dodecadienoyl Coenzyme A => 2,6-Dodecadienoyl Coenzyme A  (mitochondria)
   Genes: ECI1
   Evidence: PMID 15351645

175. Fatty Acid Beta Oxidation (C12:2->C10:1), Mitochondrial
   CoA + H2O + NAD+ + 2,6-Dodecadienoyl Coenzyme A => 4-cis-decenoyl-CoA + acetyl-CoA + H+ + NADH  (mitochondria)
   Genes: ECHS1 and HADH and ACAA2
   Evidence: PMID 20195903, 20490924, 17143551

176. Acyl Coenzyme A Oxidase, EC 1.3.3.6
   4-cis-decenoyl-CoA + O2 => 2-trans-4-cis-decadienoyl-CoA + H2O2  (mitochondria)
   Genes: ACOX1
   Evidence: PMID 11356164, 7775433

177. Reduction (C10:2->C10:1), Mitochondrial
   2-trans-4-cis-decadienoyl-CoA + H+ + NADPH => NADP+ + trans-3-decenoyl-CoA  (mitochondria)
   Genes: DECR1
   Evidence: PMID 7818482

178. Beta Oxidation Fatty Acid, EC 4.2.1.74
   (8Z,11Z,14Z,17Z)-eicosatetraenoyl-CoA + CoA + FAD + H2O + NAD+ => (6Z,9Z,12Z,15Z)-octadecatetraenoyl-CoA + acetyl-CoA + FADH2 + H+ + NADH  (mitochondria)
   Genes: ACADM or ACADS

179. Beta Oxidation of Fatty Acid, EC 4.2.1.74
   (6Z,9Z,12Z,15Z)-octadecatetraenoyl-CoA + 5 CoA + FAD + 5 H2O + 5 NAD+ => 5 acetyl-CoA + FADH2 + 5 H+ + 5 NADH + octanoyl-CoA  (mitochondria)
   Genes: ACADM or ACADS

180. Fatty Acid Beta Oxidation (C18:4->C16:4), Mitochondrial
   (6Z,9Z,12Z,15Z)-octadecatetraenoyl-CoA + CoA + FAD + H2O + NAD+ => acetyl-CoA + FADH2 + H+ + NADH + 4,7,10,13-Hexadecatetraenoyl Coenzyme A  (mitochondria)
   Genes: ACADVL and HADHA and HADHB
   Evidence: PMID 20195903, 20490924, 17143551

181. Fatty Acid Beta Oxidation (C16:4->C16:5), Mitochondrial
   FAD + 4,7,10,13-Hexadecatetraenoyl Coenzyme A => FADH2 + 2,4,7,10,13-Hexadecapentaenoyl Coenzyme A  (mitochondria)
   Genes: ACADVL
   Evidence: PMID 17374501

182. Fatty Acid Beta Oxidation (C16:5->C16:4), Mitochondrial
   H+ + NADPH + 2,4,7,10,13-Hexadecapentaenoyl Coenzyme A => NADP+ + 3,7,10,13-Hexadecatetraenoyl Coenzyme A  (mitochondria)
   Genes: DECR1
   Evidence: PMID 7818482

183. Isomerization (C16:4), Mitochondrial
   3,7,10,13-Hexadecatetraenoyl Coenzyme A => 2,7,10,13-Hexadecatetraenoyl Coenzyme A  (mitochondria)
   Genes: ECI1
   Evidence: PMID 15351645

184. Fatty Acid Beta Oxidation (C16:4->C14:3), Mitochondrial
   CoA + H2O + NAD+ + 2,7,10,13-Hexadecatetraenoyl Coenzyme A => acetyl-CoA + H+ + NADH + 5,8,11-Tetradecatrienoyl Coenzyme A  (mitochondria)
   Genes: HADHA and HADHB
   Evidence: PMID 20195903, 20490924, 17143551

185. Beta Oxidation of Long Chain Fatty Acid, EC 4.2.1.74
   (7Z,10Z,13Z,16Z)-docosatetraenoyl-CoA + CoA + FAD + H2O + NAD+ => acetyl-CoA + arachidonyl-CoA + FADH2 + H+ + NADH  (mitochondria)
   Genes: ACADM or ACADS

186. Beta Oxidation of Long Chain Fatty Acid, EC 1.3.99.3
   arachidonyl-CoA + 9 CoA + 5 FAD + 9 H2O + 9 NAD+ => 10 acetyl-CoA + 5 FADH2 + 9 H+ + 9 NADH  (mitochondria)
   Genes: ACADM or ACADS
   Evidence: PMID 2565344, 3035565

187. Beta Oxidation of Long Chain Fatty Acid, EC 4.2.1.74
   (4Z,7Z,10Z,13Z,16Z)-docosapentaenoyl-CoA + CoA + H2O + NAD+ + O2 => (5Z,8Z,11Z,14Z,17Z)-eicosapentaenoyl-CoA + acetyl-CoA + H+ + H2O2 + NADH  (mitochondria)
   Genes: ACADM or ACADS

188. Beta Oxidation of Fatty Acid, EC 4.2.1.74
   (5Z,8Z,11Z,14Z,17Z)-eicosapentaenoyl-CoA + CoA + H2O + NAD+ => (6Z,9Z,12Z,15Z)-octadecatetraenoyl-CoA + acetyl-CoA + H+ + NADH  (mitochondria)
   Genes: ACADM or ACADS

189. Beta Oxidation of Long Chain Fatty Acid, EC 4.2.1.74
   (4Z,7Z,10Z,13Z,16Z,19Z)-docosahexaenoyl-CoA + CoA + H2O + NAD+ => (5Z,8Z,11Z,14Z,17Z)-eicosapentaenoyl-CoA + acetyl-CoA + H+ + NADH  (mitochondria)
   Genes: ACADM or ACADS
   Evidence: PMID 2565344, 3035565

190. Beta Oxidation of Long Chain Fatty Acid, EC 4.2.1.74
   (15Z)-tetracosenoyl-CoA + 3 CoA + 3 H2O + 3 NAD+ + 3 O2 => 3 acetyl-CoA + 3 H+ + 3 H2O2 + 3 NADH + oleoyl-CoA  (peroxisome)
   Genes: (ACAA1 and HSD17B4 and ACOX1) or (ACAA1 and EHHADH and ACOX1)

191. Acetyl Coenzyme A C-Acyltransferase, EC 2.3.1.16
   3-oxo-all-cis-6,9,12,15,18-tetracosapentaenoyl-CoA + CoA + 2 H+ <=> acetyl-CoA + (7Z,10Z,13Z,16Z)-docosatetraenoyl-CoA  (peroxisome)
   Genes: ACAA1
   Evidence: PMID 11734209

192. Beta Oxidation of Long Chain Fatty Acid, EC 4.2.1.74
   CoA + H2O + NAD+ + O2 + (7Z,10Z,13Z,16Z)-docosatetraenoyl-CoA => acetyl-CoA + arachidonyl-CoA + H+ + H2O2 + NADH  (peroxisome)
   Genes: (ACAA1 and HSD17B4 and ACOX1) or (ACAA1 and EHHADH and ACOX1)

193. Palmitoyl Coenzyme A:L-Carnitine O-Palmitoyltransferase, EC 2.3.1.21
   arachidonyl-CoA + L-carnitine => CoA + arachidonyl-carnitine  (peroxisome)
   Genes: CPT1A and CPT2
   Evidence: PMID 1735445, 1988962, 2355017, 6361812, 7892212

194. Beta Oxidation of Long Chain Fatty Acid, EC 4.2.1.74
   (9Z,12Z,15Z,18Z)-tetracosatetraenoyl-CoA + CoA + H2O + NAD+ + O2 => acetyl-CoA + H+ + H2O2 + NADH + (7Z,10Z,13Z,16Z)-docosatetraenoyl-CoA  (peroxisome)
   Genes: (ACAA1 and HSD17B4 and ACOX1) or (ACAA1 and EHHADH and ACOX1)

195. Beta Oxidation of Long Chain Fatty Acid, EC 4.2.1.74
   (9Z,12Z,15Z,18Z,21Z)-tetracosapentaenoyl-CoA + CoA + H2O + NAD+ + O2 => acetyl-CoA + H+ + H2O2 + NADH + (7Z,10Z,13Z,16Z,19Z)-docosapentaenoyl-CoA  (peroxisome)
   Genes: (ACAA1 and HSD17B4 and ACOX1) or (ACAA1 and EHHADH and ACOX1)

196. Beta Oxidation of Long Chain Fatty Acid, EC 4.2.1.74
   (6Z,9Z,12Z,15Z,18Z)-tetracosapentaenoyl-CoA + CoA + H2O + NAD+ + O2 => (4Z,7Z,10Z,13Z,16Z)-docosapentaenoyl-CoA + acetyl-CoA + H+ + H2O2 + NADH  (peroxisome)
   Genes: (ACAA1 and HSD17B4 and ACOX1) or (ACAA1 and EHHADH and ACOX1)

197. Beta Oxidation of Long Chain Fatty Acid, EC 4.2.1.74
   (4Z,7Z,10Z,13Z,16Z)-docosapentaenoyl-CoA + CoA + H2O + NAD+ + O2 => acetyl-CoA + H+ + H2O2 + NADH + (5Z,8Z,11Z,14Z,17Z)-eicosapentaenoyl-CoA  (peroxisome)
   Genes: (ACAA1 and HSD17B4 and ACOX1) or (ACAA1 and EHHADH and ACOX1)

198. Beta Oxidation of Long Chain Fatty Acid, EC 4.2.1.74
   CoA + H2O + NAD+ + (5Z,8Z,11Z,14Z,17Z)-eicosapentaenoyl-CoA => acetyl-CoA + H+ + NADH + (6Z,9Z,12Z,15Z)-octadecatetraenoyl-CoA  (peroxisome)
   Genes: (ACAA1 and EHHADH and ACOX1) or (ACAA1 and HSD17B4 and ACOX1)

199. Beta Oxidation of Long Chain Fatty Acid, EC 4.2.1.74
   5 CoA + 5 H2O + 5 NAD+ + O2 + (6Z,9Z,12Z,15Z)-octadecatetraenoyl-CoA => 5 acetyl-CoA + 5 H+ + H2O2 + 5 NADH + octanoyl-CoA  (peroxisome)
   Genes: (ACAA1 and HSD17B4 and ACOX1) or (ACAA1 and EHHADH and ACOX1)

200. Fatty Acid Beta Oxidation (C8->C6), Peroxisomal
   CoA + H2O + NAD+ + O2 + octanoyl-CoA => acetyl-CoA + H+ + H2O2 + hexanoyl-CoA + NADH  (peroxisome)
   Genes: ACAA1 and EHHADH and HSD17B4 and ACOX1
   Evidence: PMID 11411544 Closed in the default model.

201. Fatty Acid Beta Oxidation (C6->C4), Peroxisomal
   CoA + H2O + hexanoyl-CoA + NAD+ + O2 => acetyl-CoA + butyryl-CoA + H+ + H2O2 + NADH  (peroxisome)
   Genes: ACAA1 and EHHADH and HSD17B4 and ACOX1
   Evidence: PMID 11356164 Closed in the default model.

202. Acylcoa Hydrolase, Peroxisome
   H2O + hexanoyl-CoA => CoA + H+ + Hexanoate (N-C6:0)  (peroxisome) Closed in the default model.

203. Fatty Acid Beta Oxidation (C18:4->C16:4), Peroxisomal
   CoA + H2O + NAD+ + O2 + (6Z,9Z,12Z,15Z)-octadecatetraenoyl-CoA => acetyl-CoA + H+ + H2O2 + NADH + 4,7,10,13-Hexadecatetraenoyl Coenzyme A  (peroxisome)
   Genes: ACAA1 and EHHADH and HSD17B4 and ACOX1
   Evidence: PMID 20558530

204. Fatty Acid Beta Oxidation (C16:4->C16:5), Peroxisomal
   O2 + 4,7,10,13-Hexadecatetraenoyl Coenzyme A => H2O2 + 2,4,7,10,13-Hexadecapentaenoyl Coenzyme A  (peroxisome)
   Genes: ACOX1
   Evidence: PMID 18536048, 17458872

205. Fatty Acid Beta Oxidation (C16:5->C16:4), Peroxisomal
   H+ + NADPH + 2,4,7,10,13-Hexadecapentaenoyl Coenzyme A => NADP+ + 3,7,10,13-Hexadecatetraenoyl Coenzyme A  (peroxisome)
   Genes: DECR2
   Evidence: PMID 11514237

206. Isomerization (C16:4), Peroxisomal
   3,7,10,13-Hexadecatetraenoyl Coenzyme A => 2,7,10,13-Hexadecatetraenoyl Coenzyme A  (peroxisome)
   Genes: EHHADH or ECI2
   Evidence: PMID 1495956, 2303409, 10419495, 3582650

207. Fatty Acid Beta Oxidation (C16:4->C14:3), Peroxisomal
   CoA + H2O + NAD+ + 2,7,10,13-Hexadecatetraenoyl Coenzyme A => acetyl-CoA + H+ + NADH + 5,8,11-Tetradecatrienoyl Coenzyme A  (peroxisome)
   Genes: ACAA1 and EHHADH and HSD17B4
   Evidence: PMID 7876265, 20558530

208. Fatty Acid Beta Oxidation (C14:3->C12:3), Peroxisomal
   CoA + H2O + NAD+ + O2 + 5,8,11-Tetradecatrienoyl Coenzyme A => acetyl-CoA + H+ + H2O2 + NADH + 3,6,9-Dodecatrienoyl Coenzyme A  (peroxisome)
   Genes: ACAA1 and EHHADH and HSD17B4 and ACOX1
   Evidence: PMID 20558530

209. Isomerization (C12:3), Peroxisomal
   3,6,9-Dodecatrienoyl Coenzyme A => 2,6,9-Dodecatrienoyl Coenzyme A  (peroxisome)
   Genes: EHHADH or ECI2
   Evidence: PMID 1495956, 2303409, 10419495, 3582650

210. Fatty Acid Beta Oxidation (C12:3->C10:2), Peroxisomal
   CoA + H2O + NAD+ + 2,6,9-Dodecatrienoyl Coenzyme A => acetyl-CoA + H+ + NADH + 4,7-Decadienoyl Coenzyme A  (peroxisome)
   Genes: ACAA1 and EHHADH and HSD17B4
   Evidence: PMID 20558530, 20064629

211. Fatty Acid Beta Oxidation (C10:2->C10:3), Peroxisomal
   O2 + 4,7-Decadienoyl Coenzyme A => H2O2 + 2,4,7-Decatrienoyl Coenzyme A  (peroxisome)
   Genes: ACOX1
   Evidence: PMID 18536048, 17458872

212. Fatty Acid Beta Oxidation (C10:3->C10:2), Peroxisomal
   H+ + NADPH + 2,4,7-Decatrienoyl Coenzyme A => NADP+ + 3,7-Decadienoyl Coenzyme A  (peroxisome)
   Genes: DECR2
   Evidence: PMID 11514237

213. Isomerization (C10:2), Peroxisomal
   3,7-Decadienoyl Coenzyme A => 2,7-Decadienoyl Coenzyme A  (peroxisome)
   Genes: EHHADH or ECI2
   Evidence: PMID 1495956, 2303409, 10419495, 3582650

214. Fatty Acid Beta Oxidation (C10:2->C8:1), Peroxisomal
   CoA + H2O + NAD+ + 2,7-Decadienoyl Coenzyme A => acetyl-CoA + H+ + NADH + 5-Octenoyl Coenzyme A  (peroxisome)
   Genes: ACAA1 and EHHADH and HSD17B4
   Evidence: PMID 20558530

215. Fatty Acid Beta Oxidation (C8:1->C6:1), Peroxisomal
   CoA + H2O + NAD+ + O2 + 5-Octenoyl Coenzyme A => acetyl-CoA + H+ + H2O2 + NADH + 3-Hexenoyl Coenzyme A  (peroxisome)
   Genes: ACAA1 and EHHADH and HSD17B4 and ACOX1
   Evidence: PMID 20558530

216. Isomerization (C6:1), Peroxisomal
   3-Hexenoyl Coenzyme A => (2E)-hexenoyl-CoA  (peroxisome)
   Genes: EHHADH or ECI2
   Evidence: PMID 1495956, 2303409, 10419495, 3582650

217. Fatty Acid Beta Oxidation (C6:1->C4:0), Peroxisomal
   (2E)-hexenoyl-CoA + CoA + H2O + NAD+ => acetyl-CoA + butyryl-CoA + H+ + NADH  (peroxisome)
   Genes: ACAA1 and EHHADH and HSD17B4
   Evidence: PMID 20064629

218. Fatty Acid Beta Oxidation (C22:5->C22:6), Peroxisomal
   (4Z,7Z,10Z,13Z,16Z)-docosapentaenoyl-CoA + O2 => H2O2 + 2,4,7,10,13,16-Docosahexenoyl Coenzyme A  (peroxisome)
   Genes: ACOX1
   Evidence: PMID 18536048, 17458872

219. Fatty Acid Beta Oxidation (C22:6->C22:5), Peroxisomal
   H+ + NADPH + 2,4,7,10,13,16-Docosahexenoyl Coenzyme A => NADP+ + 3,7,10,13,16-Docosapentenoyl Coenzyme A  (peroxisome)
   Genes: DECR2
   Evidence: PMID 11514237

220. Isomerization (C22:5), Peroxisomal
   3,7,10,13,16-Docosapentenoyl Coenzyme A => 2,7,10,13,16-Docosapentenoyl Coenzyme A  (peroxisome)
   Genes: EHHADH or ECI2
   Evidence: PMID 1495956, 2303409, 10419495, 3582650

221. Fatty Acid Beta Oxidation (C22:5->C20:4), Peroxisomal
   CoA + H2O + NAD+ + 2,7,10,13,16-Docosapentenoyl Coenzyme A => acetyl-CoA + H+ + NADH + 5,8,11,14-Eicosatetraenoyl Coenzyme A  (peroxisome)
   Genes: ACAA1 and EHHADH and HSD17B4
   Evidence: PMID 20064629

222. Fatty Acid Beta Oxidation (C20:4->C20:5), Peroxisomal
   O2 + 5,8,11,14-Eicosatetraenoyl Coenzyme A => H2O2 + 2,5,8,11,14-Eicosapentaenoyl Coenzyme A  (peroxisome)
   Genes: ACOX1
   Evidence: PMID 18536048, 17458872

223. Fatty Acid Beta Oxidation (C20:5->C18:4), Peroxisomal
   CoA + H2O + NAD+ + 2,5,8,11,14-Eicosapentaenoyl Coenzyme A => acetyl-CoA + H+ + NADH + 3,6,9,12-Octadecatetraenoyl Coenzyme A  (peroxisome)
   Genes: ACAA1 and EHHADH and HSD17B4
   Evidence: PMID 20064629

224. Isomerization (C18:4), Peroxisomal
   3,6,9,12-Octadecatetraenoyl Coenzyme A => 2,6,9,12-Octadecatetraenoyl Coenzyme A  (peroxisome)
   Genes: EHHADH or ECI2
   Evidence: PMID 1495956, 2303409, 10419495, 3582650

225. Fatty Acid Beta Oxidation (C18:4->C16:3), Peroxisomal
   CoA + H2O + NAD+ + 2,6,9,12-Octadecatetraenoyl Coenzyme A => acetyl-CoA + H+ + NADH + 4,7,10-Hexadecatrienoyl Coenzyme A  (peroxisome)
   Genes: ACAA1 and EHHADH and HSD17B4
   Evidence: PMID 20064629

226. Fatty Acid Beta Oxidation (C16:3->C16:4), Peroxisomal
   O2 + 4,7,10-Hexadecatrienoyl Coenzyme A => H2O2 + 2,4,7,10-Hexadecatetraenoyl Coenzyme A  (peroxisome)
   Genes: ACOX1
   Evidence: PMID 18536048, 17458872

227. Fatty Acid Beta Oxidation (C16:4->C16:3), Peroxisomal
   H+ + NADPH + 2,4,7,10-Hexadecatetraenoyl Coenzyme A => NADP+ + 3,7,10-Hexadecatrienoyl Coenzyme A  (peroxisome)
   Genes: DECR2
   Evidence: PMID 11514237

228. Isomerization (C16:3), Peroxisomal
   3,7,10-Hexadecatrienoyl Coenzyme A => 2,7,10-Hexadecatrienoyl Coenzyme A  (peroxisome)
   Genes: EHHADH or ECI2
   Evidence: PMID 1495956, 2303409, 10419495, 3582650

229. Fatty Acid Beta Oxidation (C16:3->C14:2), Peroxisomal
   CoA + H2O + NAD+ + 2,7,10-Hexadecatrienoyl Coenzyme A => acetyl-CoA + H+ + NADH + 5,8-Tetradecadienoyl Coenzyme A  (peroxisome)
   Genes: ACAA1 and EHHADH and HSD17B4
   Evidence: PMID 20558530

230. Fatty Acid Beta Oxidation (C14:2->C12:2), Peroxisomal
   CoA + H2O + NAD+ + O2 + 5,8-Tetradecadienoyl Coenzyme A => acetyl-CoA + H+ + H2O2 + NADH + 3,6-Dodecadienoyl Coenzyme A  (peroxisome)
   Genes: ACAA1 and EHHADH and HSD17B4 and ACOX1
   Evidence: PMID 20558530

231. Isomerization (C12:2), Peroxisomal
   3,6-Dodecadienoyl Coenzyme A => 2,6-Dodecadienoyl Coenzyme A  (peroxisome)
   Genes: EHHADH or ECI2
   Evidence: PMID 1495956, 2303409, 10419495, 3582650

232. Fatty Acid Beta Oxidation (C12:2->C10:1), Peroxisomal
   CoA + H2O + NAD+ + 2,6-Dodecadienoyl Coenzyme A => 4-cis-decenoyl-CoA + acetyl-CoA + H+ + NADH  (peroxisome)
   Genes: ACAA1 and EHHADH and HSD17B4
   Evidence: PMID 20558530

233. RE1519X, EC 1.3.99.13
   4-cis-decenoyl-CoA + FAD => 2-trans-4-cis-decadienoyl-CoA + FADH2  (peroxisome)
   Genes: ACOX3 or ACOX1
   Evidence: PMID 10407780, 11356167, 8973539

234. Fatty Acid Beta Oxidation (C10:2->C10:1), Peroxisomal
   2-trans-4-cis-decadienoyl-CoA + H+ + NADPH => NADP+ + trans-3-decenoyl-CoA  (peroxisome)
   Genes: DECR2
   Evidence: PMID 11514237 Closed in the default model.

235. Fatty Acid Beta Oxidation (C10:1->C10:2), Peroxisomal
   4-cis-decenoyl-CoA + O2 => 2-trans-4-cis-decadienoyl-CoA + H2O2  (peroxisome)
   Genes: ACOX1
   Evidence: PMID 18536048, 17458872

236. Beta Oxidation of Long Chain Fatty Acid, EC 4.2.1.74
   (6Z,9Z,12Z,15Z,18Z,21Z)-tetracosahexaenoyl-CoA + CoA + H2O + NAD+ + O2 => (4Z,7Z,10Z,13Z,16Z,19Z)-docosahexaenoyl-CoA + acetyl-CoA + H+ + H2O2 + NADH  (peroxisome)
   Genes: (ACAA1 and HSD17B4 and ACOX1) or (ACAA1 and EHHADH and ACOX1)

237. Beta Oxidation of Long Chain Fatty Acid, EC 4.2.1.74
   (4Z,7Z,10Z,13Z,16Z,19Z)-docosahexaenoyl-CoA + CoA + H2O + NAD+ => acetyl-CoA + H+ + NADH + (5Z,8Z,11Z,14Z,17Z)-eicosapentaenoyl-CoA  (peroxisome)
   Genes: (ACAA1 and HSD17B4 and ACOX1) or (ACAA1 and EHHADH and ACOX1)

238. Beta Oxidation of Long Chain Fatty Acid, EC 4.2.1.74
   CoA + H2O + hexacosanoyl-CoA + NAD+ + O2 => acetyl-CoA + H+ + H2O2 + NADH + tetracosanoyl-CoA  (peroxisome)
   Genes: (ACAA1 and HSD17B4 and ACOX1) or (ACAA1 and EHHADH and ACOX1)

239. Beta Oxidation of Long Chain Fatty Acid, EC 4.2.1.74
   2 CoA + 2 H2O + 2 NAD+ + 2 O2 + tetracosanoyl-CoA => 2 acetyl-CoA + eicosanoyl-CoA + 2 H+ + 2 H2O2 + 2 NADH  (peroxisome)
   Genes: (ACAA1 and HSD17B4 and ACOX1) or (ACAA1 and EHHADH and ACOX1)

240. Beta Oxidation of Long Chain Fatty Acid, EC 4.2.1.74
   CoA + eicosanoyl-CoA + H2O + NAD+ + O2 => acetyl-CoA + H+ + H2O2 + NADH + stearoyl-CoA  (peroxisome)
   Genes: (ACAA1 and HSD17B4 and ACOX1) or (ACAA1 and EHHADH and ACOX1)

241. Beta Oxidation of Long Chain Fatty Acid, EC 2.3.1.16
   CoA + H2O + NAD+ + O2 + stearoyl-CoA => acetyl-CoA + H+ + H2O2 + NADH + palmitoyl-CoA  (peroxisome)
   Genes: (ACAA1 and HSD17B4 and ACOX1) or (ACAA1 and EHHADH and ACOX1)

242. Beta Oxidation of Long Chain Fatty Acid, EC 4.2.1.74
   4 CoA + 4 H2O + 4 NAD+ + 4 O2 + palmitoyl-CoA => 4 acetyl-CoA + 4 H+ + 4 H2O2 + 4 NADH + octanoyl-CoA  (peroxisome)
   Genes: (ACAA1 and HSD17B4 and ACOX1) or (ACAA1 and EHHADH and ACOX1)

243. Palmitoyl Coenzyme A:L-Carnitine O-Palmitoyltransferase, EC 2.3.1.21
   L-carnitine + palmitoyl-CoA <=> CoA + L-palmitoylcarnitine  (peroxisome)
   Genes: CPT1A and CPT2
   Evidence: PMID 1735445, 1988962, 2355017, 6361812, 7892212

244. Fatty Acid Beta Oxidation (C16->C14), Peroxisomal
   CoA + H2O + NAD+ + O2 + palmitoyl-CoA => acetyl-CoA + H+ + H2O2 + myristoyl-CoA + NADH  (peroxisome)
   Genes: ACAA1 and EHHADH and HSD17B4 and ACOX1
   Evidence: PMID 11411544, 7876265 Closed in the default model.

245. Fatty Acid Beta Oxidation (C14->C12), Peroxisomal
   CoA + H2O + myristoyl-CoA + NAD+ + O2 => acetyl-CoA + H+ + H2O2 + lauroyl-CoA + NADH  (peroxisome)
   Genes: ACAA1 and EHHADH and HSD17B4 and ACOX1
   Evidence: PMID 11411544 Closed in the default model.

246. Fatty Acid Beta Oxidation (C12->C10), Peroxisomal
   CoA + H2O + lauroyl-CoA + NAD+ + O2 => acetyl-CoA + decanoyl-CoA + H+ + H2O2 + NADH  (peroxisome)
   Genes: ACAA1 and EHHADH and HSD17B4 and ACOX1
   Evidence: PMID 11411544 Closed in the default model.

247. Fatty Acid Beta Oxidation (C10->C8), Peroxisomal
   CoA + decanoyl-CoA + H2O + NAD+ + O2 => acetyl-CoA + H+ + H2O2 + NADH + octanoyl-CoA  (peroxisome)
   Genes: ACAA1 and EHHADH and HSD17B4 and ACOX1
   Evidence: PMID 11411544 Closed in the default model.

248. Fatty Acid Beta Oxidation (C24->C22), Peroxisomal
   CoA + H2O + NAD+ + O2 + tetracosanoyl-CoA => acetyl-CoA + docosanoyl-CoA + H+ + H2O2 + NADH  (peroxisome)
   Genes: ACAA1 and EHHADH and HSD17B4 and ACOX1
   Evidence: PMID 2117919 Closed in the default model.

249. Fatty Acid Beta Oxidation (C22->C20), Peroxisomal
   CoA + docosanoyl-CoA + H2O + NAD+ + O2 => acetyl-CoA + eicosanoyl-CoA + H+ + H2O2 + NADH  (peroxisome)
   Genes: ACAA1 and EHHADH and HSD17B4 and ACOX1
   Evidence: PMID 11124748 Closed in the default model.

250. Heptadecanoate Transport into the Mitochondria, EC 1.1.1.88
   heptadecanoylcarnitine [cytosol] <=> heptadecanoylcarnitine [mitochondria]
   Genes: SLC25A20
   Evidence: PMID 14598172

251. Lecithin-Cholesterol Acyltransferase, EC 2.3.1.43
   cholesterol + PC-LD pool => cholesterol-ester pool + 2-lysolecithin pool  (extracellular)
   Genes: LCAT
   Evidence: PMID 11435418, 11966470 Closed in the default model.

252. Transport into the Mitochondria (Carnitine), EC 4.4.1.5
   (6Z,9Z)-octadecadienoylcarnitine [cytosol] <=> (6Z,9Z)-octadecadienoylcarnitine [mitochondria]
   Genes: SLC25A20

253. Transport into the Mitochondria (Carnitine)
   linoleic-carnitine [cytosol] <=> linoleic-carnitine [mitochondria]
   Genes: SLC25A20

254. Transport into the Mitochondria (Carnitine)
   gamma-linolenoylcarnitine [cytosol] <=> gamma-linolenoylcarnitine [mitochondria]
   Genes: SLC25A20

255. Transport into the Cytosol from Peroxisome (Carnitine)
   O-propanoylcarnitine [peroxisome] => O-propanoylcarnitine [cytosol]
   Evidence: PMID 7654220 Closed in the default model.

256. Transport into the Mitochondria from Cytosol (Carnitine)
   O-propanoylcarnitine [cytosol] <=> O-propanoylcarnitine [mitochondria]
   Genes: SLC25A20
   Evidence: PMID 7654220

257. Pentadecanoate Transport into the Mitochondria, EC 4.2.1.17
   pentadecanoylcarnitine [cytosol] <=> pentadecanoylcarnitine [mitochondria]
   Genes: SLC25A20
   Evidence: PMID 14598172

258. Transport into the Mitochondria (Carnitine), EC 2.4.99.7
   (6Z,9Z,12Z,15Z)-octadecatetraenoylcarnitine [cytosol] <=> (6Z,9Z,12Z,15Z)-octadecatetraenoylcarnitine [mitochondria]
   Genes: SLC25A20

259. Transport into the Mitochondria (Carnitine)
   (9Z,12Z,15Z,18Z,21Z)-tetracosapentaenoylcarnitine [cytosol] <=> (9Z,12Z,15Z,18Z,21Z)-tetracosapentaenoylcarnitine [mitochondria]
   Genes: SLC25A20

260. Transport into the Mitochondria (Carnitine), EC 3.6.1.15
   (6Z,9Z,12Z,15Z,18Z)-tetracosapentaenoylcarnitine [cytosol] <=> (6Z,9Z,12Z,15Z,18Z)-tetracosapentaenoylcarnitine [mitochondria]
   Genes: SLC25A20

261. Transport into the Mitochondria (Carnitine)
   (9Z,12Z,15Z,18Z)-tetracosatetraenoylcarnitine [cytosol] <=> (9Z,12Z,15Z,18Z)-tetracosatetraenoylcarnitine [mitochondria]
   Genes: SLC25A20

262. Transport into the Mitochondria (Carnitine), EC 1.11.1.7
   (5Z,8Z,11Z,14Z,17Z)-eicosapentaenoylcarnitine [cytosol] <=> (5Z,8Z,11Z,14Z,17Z)-eicosapentaenoylcarnitine [mitochondria]
   Genes: SLC25A20

263. Transport into the Mitochondria (Carnitine), EC 2.7.1.28
   tetradecenoylcarnitine(5) [cytosol] <=> tetradecenoylcarnitine(5) [mitochondria]
   Genes: SLC25A20

264. Palmitoyl Coenzyme A:L-Carnitine O-Palmitoyltransferase, EC 2.3.1.21
   L-carnitine + linoleoyl-CoA => CoA + linoleic-carnitine  (peroxisome)
   Genes: CPT1A and CPT2
   Evidence: PMID 1735445, 1988962, 2355017, 6361812, 7892212

265. Long-Chain-Fatty-Acid---Coa Ligase, EC 6.2.1.3
   ATP + CoA + palmitolate => AMP + PPi + (2E)-hexadecenoyl-CoA  (endoplasmic reticulum)
   Genes: ACSL4 or ACSL3 or ACSBG2 or SLC27A2 or ACSL1 or ACSL6 or ACSL5
   Evidence: PMID 8584017

266. Long-Chain-Fatty-Acid---Coa Ligase, EC 6.2.1.3
   ATP + CoA + palmitolate => AMP + PPi + (2E)-hexadecenoyl-CoA  (cytosol)
   Genes: ACSL4 or ACSL3 or ACSBG2 or SLC27A2 or ACSL1 or ACSL6 or ACSL5
   Evidence: PMID 8584017

267. Long-Chain-Fatty-Acid---Coa Ligase, EC 6.2.1.3
   ATP + CoA + 8 H+ + stearidonic acid => AMP + PPi + stearoyl-CoA  (endoplasmic reticulum)
   Genes: ACSL4 or ACSL3 or ACSBG2 or SLC27A2 or ACSL1 or ACSL6 or ACSL5
   Evidence: PMID 8584017

268. Long-Chain-Fatty-Acid---Coa Ligase, EC 6.2.1.3
   ATP + CoA + linolenate => AMP + gamma-linolenoyl-CoA + PPi  (endoplasmic reticulum)
   Genes: ACSL4 or ACSL3 or ACSBG2 or SLC27A2 or ACSL1 or ACSL6 or ACSL5
   Evidence: PMID 8584017

269. Long-Chain-Acyl Coenzyme A Dehydrogenase, EC 2.3.1.86
   3-oxooleoyl-CoA + CoA => acetyl-CoA + palmitoleoyl-CoA  (mitochondria)
   Genes: (HADHB and ACAA2) or (ACAA1 and HADHB)

270. RE1516X, EC 1.3.99.13
   FAD + linoleoyl-CoA <=> FADH2 + trans,cis,cis-2,9,12-octadecatrienoyl-CoA  (peroxisome)
   Genes: ACOX3 or ACOX1
   Evidence: PMID 10407780, 11356167, 8973539

271. RE1517X, EC 1.3.99.13
   cis,cis-palmito-7,10-dienoyl-CoA + FAD <=> FADH2 + trans,cis,cis-2,7,10-hexadecatrienoyl-CoA  (peroxisome)
   Genes: ACOX3 or ACOX1
   Evidence: PMID 10407780, 11356167, 8973539

272. RE1518X, EC 1.3.99.13
   cis,cis-myristo-5,8-dienoyl-CoA + FAD <=> FADH2 + trans-2-cis,cis-5,8-tetradecatrienoyl-CoA  (peroxisome)
   Genes: ACOX3 or ACOX1
   Evidence: PMID 10407780, 11356167, 8973539

273. Long-Chain-Fatty-Acid- Coenzyme A Ligase, EC 6.2.1.3
   ATP + CoA + palmitolate => AMP + palmitoleoyl-CoA + PPi  (mitochondria)
   Genes: ACSL4 or ACSL3 or ACSL1 or ACSL6 or ACSL5
   Evidence: PMID 10479480, 9784915

274. RE2913X, EC 1.3.99.3
   FAD + palmitoleoyl-CoA <=> FADH2 + trans,cis-hexadeca-2,9-dienoyl-CoA  (peroxisome)
   Genes: ACOX3 or ACOX1
   Evidence: PMID 1047780, 11135616, 8973539

275. RE2914X, EC 1.3.99.3
   (7Z)-tetradecenoyl-CoA + FAD <=> FADH2 + trans,cis-myristo-2,7-dienoyl-CoA  (peroxisome)
   Genes: ACOX3 or ACOX1
   Evidence: PMID 1047780, 11135616, 8973539

276. Acyl Coenzyme A Oxidase, EC 1.3.3.6
   cis,cis-myristo-5,8-dienoyl-CoA + O2 => H2O2 + trans-2-cis,cis-5,8-tetradecatrienoyl-CoA  (mitochondria)
   Genes: ACOX1
   Evidence: PMID 10407780, 7775433

277. Dodecenoyl Coenzyme A Isomerase, EC 5.3.3.8
   trans-2-cis,cis-5,8-tetradecatrienoyl-CoA <=> (3E,5Z,8Z)-Tetradecatrienoyl Coenzyme A  (mitochondria)
   Genes: EHHADH or ECI1 or ECI2
   Evidence: PMID 10407780, 7775433

278. RE3000M, EC 2.3.1.16
   (3E,5Z,8Z)-Tetradecatrienoyl Coenzyme A <=> Trans-2-Cis,Cis-4,8-Tetradecatrienoyl Coenzyme A  (mitochondria)
   Genes: ECH1
   Evidence: PMID 10407780, 7775433

279. 2,4-Dienoyl Coenzyme A Reductase (NADPH), EC 1.3.1.34
   H+ + NADPH + Trans-2-Cis,Cis-4,8-Tetradecatrienoyl Coenzyme A <=> NADP+ + Trans-3-Cis-8-Tetradecadienoyl Coenzyme A  (mitochondria)
   Genes: DECR1
   Evidence: PMID 10407780, 7775433

280. Dodecenoyl Coenzyme A Isomerase, EC 5.3.3.8
   Trans-2-Cis-8-Tetradecadienoyl Coenzyme A <=> Trans-3-Cis-8-Tetradecadienoyl Coenzyme A  (mitochondria)
   Genes: EHHADH or ECI1 or ECI2
   Evidence: PMID 10407780, 7775433

281. Enoyl Coenzyme A Hydratase, EC 4.2.1.17
   H2O + Trans-2-Cis-8-Tetradecadienoyl Coenzyme A <=> (3S)-3-Hydroxy-Cis-8-Tetradecenoyl Coenzyme A  (mitochondria)
   Genes: HADHA or EHHADH or ECHS1 or HADHB
   Evidence: PMID 10407780, 7775433

282. 3-Hydroxyacyl Coenzyme A Dehydrogenase, EC 1.1.1.35
   NAD+ + (3S)-3-Hydroxy-Cis-8-Tetradecenoyl Coenzyme A <=> H+ + NADH + 3-Oxo-Cis-8-Tetradecenoyl Coenzyme A  (mitochondria)
   Genes: HSD17B10 or EHHADH or HSD17B4 or HADH
   Evidence: PMID 10407780, 7775433

283. Phytanate- Coenzyme A Ligase, EC 6.2.1.24
   ATP + CoA + phytanic acid <=> AMP + PPi + 3(S)-Phytanoyl Coenzyme A  (peroxisome)
   Genes: SLC27A2
   Evidence: PMID 11356164

284. Phytanoyl Coenzyme A Dioxygenase, EC 1.14.11.18
   AKG + O2 + 3(S)-Phytanoyl Coenzyme A => CO2 + succinate + 3(S)-2-Hydroxyphytanoyl Coenzyme A  (peroxisome)
   Genes: PHYH
   Evidence: PMID 8954107

285. RE3072X, EC 1.2.1.3
   3(S)-2-Hydroxyphytanoyl Coenzyme A <=> 2(S)-pristanal + formyl-CoA  (peroxisome)
   Genes: HACL1
   Evidence: PMID 10468558

286. Long-Chain-Aldehyde Dehydrogenase, EC 1.2.1.48
   2(S)-pristanal + H2O + NAD+ <=> 2 H+ + NADH + pristanic acid  (peroxisome)
   Evidence: PMID 11356164, 9662422

287. Long-Chain-Fatty-Acid- Coenzyme A Ligase, EC 6.2.1.3
   ATP + CoA + pristanic acid <=> (2S)-pristanoyl-CoA + AMP + PPi  (peroxisome)
   Genes: ACSL4 or ACSL3 or SLC27A2 or ACSL1 or ACSL6 or ACSL5
   Evidence: PMID 11060359, 11356164

288. Fatty Acid Activation (C15), Peroxisomal
   ATP + CoA + pristanic acid => AMP + PPi + Pristanoyl Coenzyme A  (peroxisome)
   Genes: SLC27A2
   Evidence: PMID 11591435, 10198260

289. Peroxisomal Lumped Long Chain Fatty Acid Oxidation, EC 3.1.4.17
   3 CoA + 3 H2O + 3 NAD+ + 2 O2 + Pristanoyl Coenzyme A => acetyl-CoA + 5 H+ + 2 H2O2 + 3 NADH + 2 propanoyl-CoA + 4,8-Dimethylnonanoyl Coenzyme A  (peroxisome)
   Genes: ACAA1 and ACOX3 and EHHADH and HSD17B4
   Evidence: PMID 11591435, 12814641, 15599942, 1679347, 7487879, 8188243

290. Carnitine Dimethyl Nonanoyl Transferase, Revsible, Peroxisomal, EC 2.3.1.7
   L-carnitine + 4,8-Dimethylnonanoyl Coenzyme A <=> CoA + 4,8-dimethylnonanoylcarnitine  (peroxisome)
   Genes: CROT or CRAT
   Evidence: PMID 15464416, 7829107

291. Peroxisomal Acyl Coenzyme A Thioesterase
   H2O + Pristanoyl Coenzyme A => CoA + H+ + pristanic acid  (peroxisome)
   Genes: ACOT2
   Evidence: PMID 10944470

292. Fatty Acid Beta Oxidation (C15Br->C13Br), Peroxisomal
   CoA + H2O + NAD+ + O2 + Pristanoyl Coenzyme A => 4,8,12-trimethyltridecanoyl-CoA + H+ + H2O2 + NADH + propanoyl-CoA  (peroxisome)
   Genes: ACAA1 and ACOX3 and EHHADH and HSD17B4
   Evidence: PMID 11591435 Closed in the default model.

293. Fatty Acid Beta Oxidation (C13Br->C11Br), Peroxisomal
   4,8,12-trimethyltridecanoyl-CoA + CoA + H2O + NAD+ + O2 => acetyl-CoA + H+ + H2O2 + NADH + 2,6,10-Trimethyl Undecanoyl Coenzyme A  (peroxisome)
   Genes: ACAA1 and ACOX3 and EHHADH and HSD17B4
   Evidence: PMID 11591435 Closed in the default model.

294. Fatty Acid Beta Oxidation (C11Br->C9Br), Peroxisomal
   CoA + H2O + NAD+ + O2 + 2,6,10-Trimethyl Undecanoyl Coenzyme A => H+ + H2O2 + NADH + propanoyl-CoA + 4,8-Dimethylnonanoyl Coenzyme A  (peroxisome)
   Genes: ACAA1 and ACOX3 and EHHADH and HSD17B4
   Evidence: PMID 11591435 Closed in the default model.

295. RE3110R, EC 3.3.2.9
   (6Z,9Z,12Z,15Z)-octadecatetraenoyl-CoA + H+ + malonyl-CoA => CO2 + CoA + 3-keto-eicosa-8,11,14,17-all-cis-tetraenoyl-CoA  (endoplasmic reticulum)
   Genes: ELOVL5 or ELOVL1 or ELOVL6 or ELOVL2
   Evidence: PMID 10970790

296. RE3112R, EC 3.1.3.59
   H+ + NADPH + 3-keto-eicosa-8,11,14,17-all-cis-tetraenoyl-CoA <=> NADP+ + 3(S)-hydroxy-all-cis-8,11,14,17-eicosatetraenoyl-CoA  (endoplasmic reticulum)
   Genes: ELOVL1
   Evidence: PMID 10970790

297. RE3113R
   3(S)-hydroxy-all-cis-8,11,14,17-eicosatetraenoyl-CoA <=> H2O + eicosa-(2E,8Z,11Z,14Z,17Z)-pentaenoyl-CoA  (endoplasmic reticulum)
   Genes: ELOVL1
   Evidence: PMID 10970790

298. RE3106R
   H+ + NADPH + eicosa-(2E,8Z,11Z,14Z,17Z)-pentaenoyl-CoA <=> (8Z,11Z,14Z,17Z)-eicosatetraenoyl-CoA + NADP+  (endoplasmic reticulum)
   Genes: ELOVL1
   Evidence: PMID 10970790

299. RE3170R
   (8Z,11Z,14Z,17Z)-eicosatetraenoyl-CoA + H+ + malonyl-CoA => CO2 + CoA + 3-oxo-docosa-10,13,16,19-all-cis-tetraenoyl-CoA  (endoplasmic reticulum)
   Genes: ELOVL5 or ELOVL1 or ELOVL6 or ELOVL2
   Evidence: PMID 10970790

300. RE3171R, EC 6.2.1.3
   H+ + NADPH + 3-oxo-docosa-10,13,16,19-all-cis-tetraenoyl-CoA <=> NADP+ + 3(S)-hydroxy-docosa-10,13,16,19-all-cis-tetraenoyl-CoA  (endoplasmic reticulum)
   Genes: ELOVL1
   Evidence: PMID 10970790

301. RE3172R
   3(S)-hydroxy-docosa-10,13,16,19-all-cis-tetraenoyl-CoA <=> H2O + trans,cis,cis,cis,cis-2,10,13,16,19-docosapentaenoyl-CoA  (endoplasmic reticulum)
   Genes: ELOVL1
   Evidence: PMID 10970790

302. RE3169R, EC 1.1.1.35
   H+ + NADPH + trans,cis,cis,cis,cis-2,10,13,16,19-docosapentaenoyl-CoA <=> 10,13,16,19-docosatetraenoyl-CoA + NADP+  (endoplasmic reticulum)
   Genes: ELOVL1
   Evidence: PMID 10970790

303. RE3174R
   10,13,16,19-docosatetraenoyl-CoA + H+ + malonyl-CoA => CO2 + CoA + 3-oxo-tetracosa-12,15,18,21-all-cis-tetraenoyl-CoA  (endoplasmic reticulum)
   Genes: ELOVL5 or ELOVL1 or ELOVL6 or ELOVL2
   Evidence: PMID 10970790

304. RE3175R
   H+ + NADPH + 3-oxo-tetracosa-12,15,18,21-all-cis-tetraenoyl-CoA <=> NADP+ + 3(S)-hydroxy-tetracosa-12,15,18,21-all-cis-tetraenoyl-CoA  (endoplasmic reticulum)
   Genes: ELOVL1
   Evidence: PMID 10970790

305. RE3176R
   3(S)-hydroxy-tetracosa-12,15,18,21-all-cis-tetraenoyl-CoA <=> H2O + trans,cis,cis,cis,cis-2,12,15,18,21-tetracosapentaenoyl-CoA  (endoplasmic reticulum)
   Genes: ELOVL1
   Evidence: PMID 10970790

306. RE3173R
   H+ + NADPH + trans,cis,cis,cis,cis-2,12,15,18,21-tetracosapentaenoyl-CoA <=> 12,15,18,21-tetracosatetraenoyl-CoA + NADP+  (endoplasmic reticulum)
   Genes: ELOVL1
   Evidence: PMID 10970790